A KEGG organism pathway
Organism: Polaromonas sp. SP1 (Prokaryotes > Bacteria > Betaproteobacteria > Polaromonas)
The steps and any description are KEGG's general ones. This genome's genes are matched to them by orthology.

## Interactions and regulation (reference wiring, genes placed by orthology)
* Sulfate/Thiosulfate is linked to the complex of DT070_16165 [cysA] + cysW + cysT + DT070_16150 [cysP] (relation type not given).
* Orthophosphate is linked to the complex of DT070_15485 [pstB] + DT070_15480 [pstA] + pstC + DT070_15470 [pstS] (relation type not given).
* Tungstate is linked to the complex of DT070_00305 [tupC] + DT070_00310 [tupB] + DT070_00300 [tupA] (relation type not given).
* Nitrate/Nitrite/Cyanate is linked to the complex of DT070_05345 [nrtC]/DT070_13690 [nrtC] + ntrB + DT070_05335 [nrtA]/DT070_13700 [nrtA] (relation type not given).
* Orthophosphoric monoester is linked to phnD (relation type not given).
* Alkanesulfonate is linked to the complex of DT070_15610 [ssuB]/DT070_15940 [ssuB] + DT070_15615 [ssuC]/DT070_15935 [ssuC] + DT070_06165 [ssuA] group (DT070_06165 [ssuA], DT070_15605 [ssuA], DT070_15920 [ssuA], DT070_15925 [ssuA]) (relation type not given).
* L-Glutamate/L-Aspartate is linked to the complex of DT070_03060 [gltL] + DT070_03070 [gltJ] + DT070_03065 [gltK] + DT070_01025 [gltI]/DT070_03075 [gltI]/DT070_19985 [gltI] (relation type not given).
* Spermidine/Putrescine is linked to the complex of DT070_11330 [potA] + DT070_11325 [potB] + DT070_11320 [potC] + DT070_11335 [potD] (relation type not given).
* Fe3+ is linked to the complex of DT070_02520 [afuC]/DT070_07545 [afuC]/DT070_12425 [afuC] + DT070_02515 [afuB]/DT070_07540 [afuB]/DT070_12420 [afuB] + DT070_07550 [afuA]/DT070_12415 [afuA]/DT070_14635 [afuA] (relation type not given).
* Molybdate is linked to the complex of modC + modB + modA group (modA, DT070_04250 [modA], DT070_09530 [modA], DT070_11165 [modA]) (relation type not given).
* L-Cystine is linked to the complex of DT070_14385 [tcyB] + DT070_14390 [tcyA] (relation type not given).
* L-Amino acid is linked to the complex of DT070_06155 [aapP] + DT070_06150 [aapM] + DT070_06145 [aapQ] + DT070_06140 [aapJ] (relation type not given).
* Lipoprotein is linked to the complex of lolD + DT070_11230 [lolC_E_F] (relation type not given).
* Putrescine is linked to the complex of DT070_19710 [potI] + potA + DT070_19725 [potF] + DT070_19715 [potH] (relation type not given).
* L-Arginine/L-Ornithine is linked to the complex of DT070_11045 [aotP] + DT070_11030 [aotQ] + DT070_11035 [aotM] + DT070_11025 [aotJ] (relation type not given).
* Lipopolysaccharide is linked to the complex of lptB + lptG + lptF (relation type not given).
* Maltose/Maltodextrin is linked to DT070_12745 [msmX] (relation type not given).
* Betaine/Choline/L-Proline is linked to the complex of DT070_02485 [opuA] + DT070_02475 [opuBD]/DT070_02480 [opuBD] + DT070_02465 [opuC] (relation type not given).
* Galactose oligosaccharide/Cyclomaltodextrin/Maltodextrin is linked to DT070_12745 [msmX] (relation type not given).
* L-Valine/L-Leucine/L-Isoleucine is linked to the complex of DT070_01345 [livF] group (DT070_01345 [livF], DT070_03125 [livF], DT070_04075 [livF], DT070_04400 [livF], DT070_06355 [livF], DT070_09790 [livF], DT070_11600 [livF], DT070_14680 [livF], DT070_17045 [livF], DT070_17730 [livF], DT070_20760 [livF]) + DT070_09785 [livG] group (DT070_09785 [livG], DT070_01350 [livG], DT070_03120 [livG], DT070_04070 [livG], DT070_04380 [livG], DT070_06350 [livG], DT070_11595 [livG], DT070_14675 [livG], DT070_17050 [livG], DT070_17725 [livG], DT070_20765 [livG]) + DT070_14670 [livH] group (DT070_14670 [livH], DT070_01355 [livM], DT070_03115 [livM], DT070_04090 [livM], DT070_04390 [livM], DT070_06345 [livM], DT070_09785 [livG], DT070_11590 [livM], DT070_17055 [livM], DT070_17720 [livM], DT070_20770 [livM]) + DT070_01360 [livH] group (DT070_01360 [livH], DT070_03110 [livH], DT070_04085 [livH], DT070_04385 [livH], DT070_06320 [livH], DT070_09780 [livH], DT070_11585 [livH], DT070_14670 [livH], DT070_17060 [livH], DT070_17710 [livH], DT070_20775 [livH]) + DT070_01365 [livK] group (DT070_01365 [livK], DT070_03135 [livK], DT070_03900 [livK], DT070_04080 [livK], DT070_04395 [livK], DT070_06250 [livK], DT070_06325 [livK], DT070_09775 [livK], DT070_11570 [livK], DT070_13525 [livK], DT070_13720 [livK], DT070_15890 [livK], DT070_16300 [livK], DT070_17065 [livK], DT070_17700 [livK], DT070_20780 [livK]) (relation type not given).
* Melibiose/Raffinose/Isomaltotriose is linked to DT070_12745 [msmX] (relation type not given).
* Mannitol/D-Sorbitol is linked to DT070_12745 [msmX] (relation type not given).
* D-Methionine is linked to the complex of DT070_16100 [metI] + DT070_16105 [metQ] (relation type not given).
* Urea is linked to the complex of urtE + urtD + urtC + urtB + urtA (relation type not given).
* Sucrose/Maltose/alpha,alpha-Trehalose is linked to DT070_12745 [msmX] (relation type not given).
* Dipeptide/Heme/5-Aminolevulinate is linked to the complex of DT070_19125 [dppF] + DT070_19120 [dppD] + DT070_19115 [dppC] + DT070_19110 [dppB] + DT070_19130 [dppA] (relation type not given).
* Cellobiose is linked to DT070_12745 [msmX] (relation type not given).
* alpha-1,5-L-Arabinobiose/alpha-1,5-L-Arabinotriose/alpha-1,5-L-Arabinotetraose is linked to DT070_12745 [msmX] (relation type not given).
* Chitobiose is linked to DT070_12745 [msmX] (relation type not given).
* Phospholipid is linked to the complex of DT070_05635 [mlaF]/DT070_10280 [mlaF] + mlaE/DT070_05640 [mlaE]/DT070_18355 [mlaE] + DT070_10300 [mlaC] + mlaD/DT070_05630 [mlaD]/DT070_18350 [mlaD] + DT070_10305 [mlaB] (relation type not given).
* D-Glucose/D-Mannose is linked to DT070_12745 [msmX] (relation type not given).
* Adenosine/Inosine/Uridine is linked to the complex of DT070_01180 [bmpA]/DT070_17340 [bmpA] + DT070_01185 [nupC]/DT070_17360 [nupC] + DT070_01195 [nupA]/DT070_17350 [nupA] + DT070_01190 [nupB]/DT070_17355 [nupB] (relation type not given).
* sn-Glycerol 3-phosphate is linked to the complex of DT070_10610 [ugpC] + DT070_10615 [ugpE] + DT070_10620 [ugpA] + DT070_10625 [ugpB] (relation type not given).
* Glycerol is linked to the complex of DT070_04610 [glpS] + DT070_04595 [glpQ] + DT070_04600 [glpP] + DT070_04585 [glpV] + DT070_04605 [glpT] (relation type not given).

## Genes
* DT070_16150: sulfate ABC transporter substrate-binding protein [K02048]
* DT070_15910: sulfate ABC transporter substrate-binding protein [K23163]
* cysT (DT070_16155): sulfate ABC transporter permease subunit CysT [K02046]
* cysW (DT070_16160): sulfate ABC transporter permease subunit CysW [K02047]
* DT070_16165: sulfate ABC transporter ATP-binding protein [K02045; EC 7.3.2.3]
* DT070_00300: extracellular solute-binding protein [K05772]
* DT070_00310: ABC transporter permease subunit [K05773]
* DT070_00305: phosphate ABC transporter ATP-binding protein [K06857; EC 7.3.2.6]
* DT070_05335: nitrate ABC transporter substrate-binding protein [K15576]
* DT070_13700: nitrate ABC transporter substrate-binding protein [K15576]
* ntrB (DT070_05340): nitrate ABC transporter, permease protein [K15577]
* ntrB (DT070_13695): nitrate ABC transporter, permease protein [K15577]
* DT070_05345: ABC transporter ATP-binding protein [K15578; EC 7.3.2.4]
* DT070_13690: ABC transporter ATP-binding protein [K15578; EC 7.3.2.4]
* DT070_06165: aliphatic sulfonate ABC transporter substrate-binding protein [K15553]
* DT070_15605: ABC transporter substrate-binding protein [K15553]
* DT070_15920: sulfonate ABC transporter substrate-binding protein [K15553]
* DT070_15925: aliphatic sulfonate ABC transporter substrate-binding protein [K15553]
* DT070_15615: ABC transporter permease [K15554]
* DT070_15935: aliphatic sulfonate ABC transporter permease SsuC [K15554]
* DT070_15610: ABC transporter ATP-binding protein [K15555; EC 7.6.2.14]
* DT070_15940: ATP-binding cassette domain-containing protein [K15555; EC 7.6.2.14]
* modA (DT070_00295): molybdate ABC transporter substrate-binding protein [K02020]
* DT070_04250: ABC transporter substrate-binding protein [K02020]
* DT070_09530: ABC transporter substrate-binding protein [K02020]
* DT070_11165: ABC transporter substrate-binding protein [K02020]
* modA (DT070_14930): molybdate ABC transporter substrate-binding protein [K02020]
* modB (DT070_14935): molybdate ABC transporter permease subunit [K02018]
* modC (DT070_14940): molybdenum ABC transporter ATP-binding protein [K02017; EC 7.3.2.5]
* DT070_07550: putative 2-aminoethylphosphonate ABC transporter substrate-binding protein [K02012]
* DT070_12415: iron ABC transporter substrate-binding protein [K02012]
* DT070_14635: extracellular solute-binding protein [K02012]
* DT070_02515: iron ABC transporter permease [K02011]
* DT070_07540: putative 2-aminoethylphosphonate ABC transporter permease subunit [K02011]
* DT070_12420: iron ABC transporter permease [K02011]
* DT070_02520: ABC transporter ATP-binding protein [K02010; EC 7.2.2.7]
* DT070_07545: putative 2-aminoethylphosphonate ABC transporter ATP-binding protein [K02010; EC 7.2.2.7]
* DT070_12425: ABC transporter ATP-binding protein [K02010; EC 7.2.2.7]
* DT070_11335: extracellular solute-binding protein [K11069]
* DT070_11320: ABC transporter permease [K11070]
* DT070_11325: ABC transporter permease [K11071]
* DT070_11330: ABC transporter ATP-binding protein [K11072; EC 7.6.2.11]
* DT070_19725: extracellular solute-binding protein [K11073]
* DT070_19710: ABC transporter permease subunit [K11074]
* DT070_19715: ABC transporter permease subunit [K11075]
* potA (DT070_19720): polyamine ABC transporter ATP-binding protein [K11076; EC 7.6.2.16]
* DT070_02465: glycine/betaine ABC transporter substrate-binding protein [K05845]
* DT070_02475: ABC transporter permease [K05846]
* DT070_02480: ABC transporter permease [K05846]
* DT070_02485: ABC transporter ATP-binding protein [K05847; EC 7.6.2.9]
* DT070_12745: sn-glycerol-3-phosphate ABC transporter ATP-binding protein UgpC [K10112; EC 7.5.2.-]
* DT070_10300: ABC transporter substrate-binding protein [K07323]
* DT070_05630: MCE family protein [K02067]
* mlaD (DT070_10290): outer membrane lipid asymmetry maintenance protein MlaD [K02067]
* DT070_18350: MCE family protein [K02067]
* DT070_05640: ABC transporter permease [K02066]
* mlaE (DT070_10285): lipid asymmetry maintenance ABC transporter permease subunit MlaE [K02066]
* DT070_18355: ABC transporter permease [K02066]
* DT070_10305: STAS domain-containing protein [K07122]
* DT070_05635: ATP-binding cassette domain-containing protein [K02065]
* DT070_10280: ABC transporter ATP-binding protein [K02065]
* DT070_01180: BMP family ABC transporter substrate-binding protein [K07335]
* DT070_17340: BMP family ABC transporter substrate-binding protein [K07335]
* DT070_01190: ABC transporter permease [K23535]
* DT070_17355: ABC transporter permease [K23535]
* DT070_01185: ABC transporter permease [K23536]
* DT070_17360: ABC transporter permease [K23536]
* DT070_01195: ABC transporter ATP-binding protein [K23537]
* DT070_17350: ABC transporter ATP-binding protein [K23537]
* DT070_04585: carbohydrate ABC transporter substrate-binding protein [K17321]
* DT070_04600: sugar ABC transporter permease [K17322]
* DT070_04595: carbohydrate ABC transporter permease [K17323]
* DT070_04610: ABC transporter ATP-binding protein [K17324]
* DT070_04605: ABC transporter ATP-binding protein [K17325]
* DT070_10625: sn-glycerol-3-phosphate ABC transporter substrate-binding protein UgpB [K05813]
* DT070_10620: sn-glycerol-3-phosphate ABC transporter permease UgpA [K05814]
* DT070_10615: sn-glycerol-3-phosphate ABC transporter permease UgpE [K05815]
* DT070_10610: sn-glycerol-3-phosphate import ATP-binding protein UgpC [K05816; EC 7.6.2.10]
* DT070_15470: phosphate ABC transporter substrate-binding protein PstS [K02040]
* pstC (DT070_15475): phosphate ABC transporter permease subunit PstC [K02037]
* DT070_15480: phosphate ABC transporter permease PtsA [K02038]
* DT070_15485: phosphate ABC transporter ATP-binding protein PstB [K02036; EC 7.3.2.1]
* phnD (DT070_05405): phosphate/phosphite/phosphonate ABC transporter substrate-binding protein [K02044]
* DT070_01025: amino acid ABC transporter substrate-binding protein [K10001]
* DT070_03075: amino acid ABC transporter substrate-binding protein [K10001]
* DT070_19985: amino acid ABC transporter substrate-binding protein [K10001]
* DT070_03065: ABC transporter permease subunit [K10002]
* DT070_03070: amino acid ABC transporter permease [K10003]
* DT070_03060: amino acid ABC transporter ATP-binding protein [K10004; EC 7.4.2.1]
* DT070_06140: amino acid ABC transporter substrate-binding protein [K09969]
* DT070_06145: ABC transporter permease subunit [K09970]
* DT070_06150: amino acid ABC transporter permease [K09971]
* DT070_06155: amino acid ABC transporter ATP-binding protein [K09972; EC 7.4.2.1]
* DT070_14390: cystine ABC transporter substrate-binding protein [K02424]
* DT070_14385: amino acid ABC transporter permease [K10009]
* DT070_11025: ABC transporter substrate-binding protein [K10022]
* DT070_11035: ABC transporter permease subunit [K10023]
* DT070_11030: ABC transporter permease subunit [K10024]
* DT070_11045: ATP-binding cassette domain-containing protein [K10025; EC 7.4.2.1]
* DT070_01365: ABC transporter substrate-binding protein [K01999]
* DT070_03135: ABC transporter substrate-binding protein [K01999]
* DT070_03900: ABC transporter substrate-binding protein [K01999]
* DT070_04080: ABC transporter permease [K01999]
* DT070_04395: ABC transporter permease [K01999]
* DT070_06250: ABC transporter substrate-binding protein [K01999]
* DT070_06325: ABC transporter substrate-binding protein [K01999]
* DT070_09775: amino acid ABC transporter substrate-binding protein [K01999]
* DT070_11570: branched-chain amino acid ABC transporter substrate-binding protein [K01999]
* DT070_13525: branched-chain amino acid ABC transporter substrate-binding protein [K01999]
* DT070_13720: branched-chain amino acid ABC transporter substrate-binding protein [K01999]
* DT070_15890: ABC transporter substrate-binding protein [K01999]
* DT070_16300: branched-chain amino acid ABC transporter substrate-binding protein [K01999]
* DT070_17065: branched-chain amino acid ABC transporter substrate-binding protein [K01999]
* DT070_17700: ABC transporter permease [K01999]
* DT070_20780: amino acid ABC transporter substrate-binding protein [K01999]
* DT070_01360: branched-chain amino acid ABC transporter permease [K01997]
* DT070_03110: branched-chain amino acid ABC transporter permease [K01997]
* DT070_04085: branched-chain amino acid ABC transporter permease [K01997]
* DT070_04385: branched-chain amino acid ABC transporter permease [K01997]
* DT070_06320: branched-chain amino acid ABC transporter permease [K01997]
* DT070_09780: branched-chain amino acid ABC transporter permease [K01997]
* DT070_11585: branched-chain amino acid ABC transporter permease [K01997]
* DT070_14670: ABC transporter permease [K01997, K01998]
* DT070_17060: branched-chain amino acid ABC transporter permease [K01997]
* DT070_17710: branched-chain amino acid ABC transporter permease [K01997]
* DT070_20775: branched-chain amino acid ABC transporter permease [K01997]
* DT070_01355: branched-chain amino acid ABC transporter permease [K01998]
* DT070_03115: branched-chain amino acid ABC transporter permease [K01998]
* DT070_04090: branched-chain amino acid ABC transporter permease [K01998]
* DT070_04390: branched-chain amino acid ABC transporter permease [K01998]
* DT070_06345: branched-chain amino acid ABC transporter permease [K01998]
* DT070_09785: ATP-binding cassette domain-containing protein [K01995, K01998]
* DT070_11590: ABC transporter ATP-binding protein [K01998]
* DT070_17055: branched-chain amino acid ABC transporter permease [K01998]
* DT070_17720: branched-chain amino acid ABC transporter permease [K01998]
* DT070_20770: branched-chain amino acid ABC transporter permease [K01998]
* DT070_01350: ABC transporter ATP-binding protein [K01995]
* DT070_03120: ABC transporter ATP-binding protein [K01995]
* DT070_04070: ABC transporter ATP-binding protein [K01995]
* DT070_04380: ABC transporter ATP-binding protein [K01995]
* DT070_06350: ABC transporter ATP-binding protein [K01995]
* DT070_11595: ABC transporter ATP-binding protein [K01995]
* DT070_14675: ABC transporter ATP-binding protein [K01995]
* DT070_17050: ABC transporter ATP-binding protein [K01995]
* DT070_17725: ABC transporter ATP-binding protein [K01995]
* DT070_20765: ABC transporter ATP-binding protein [K01995]
* DT070_01345: ABC transporter ATP-binding protein [K01996]
* DT070_03125: ABC transporter ATP-binding protein [K01996]
* DT070_04075: ABC transporter ATP-binding protein [K01996]
* DT070_04400: ABC transporter ATP-binding protein [K01996]
* DT070_06355: ABC transporter ATP-binding protein [K01996]
* DT070_09790: ABC transporter ATP-binding protein [K01996]
* DT070_11600: ABC transporter ATP-binding protein [K01996]
* DT070_14680: ABC transporter ATP-binding protein [K01996]
* DT070_17045: ABC transporter ATP-binding protein [K01996]
* DT070_17730: ABC transporter ATP-binding protein [K01996]
* DT070_20760: ABC transporter ATP-binding protein [K01996]
* DT070_16105: MetQ/NlpA family ABC transporter substrate-binding protein [K02073]
* DT070_16100: ABC transporter permease [K02072]
* urtA (DT070_01115): urea ABC transporter substrate-binding protein [K11959]
* urtA (DT070_01480): urea ABC transporter substrate-binding protein [K11959]
* urtB (DT070_01120): urea ABC transporter permease subunit UrtB [K11960]
* urtB (DT070_01475): urea ABC transporter permease subunit UrtB [K11960]
* urtC (DT070_01125): urea ABC transporter permease subunit UrtC [K11961]
* urtC (DT070_01470): urea ABC transporter permease subunit UrtC [K11961]
* urtD (DT070_01130): urea ABC transporter ATP-binding protein UrtD [K11962]
* urtD (DT070_01465): urea ABC transporter ATP-binding protein UrtD [K11962]
* urtE (DT070_01135): urea ABC transporter ATP-binding subunit UrtE [K11963]
* urtE (DT070_01455): urea ABC transporter ATP-binding subunit UrtE [K11963]
* DT070_19130: ABC transporter substrate-binding protein [K12368]
* DT070_19110: ABC transporter permease subunit [K12369]
* DT070_19115: ABC transporter permease subunit [K12370]
* DT070_19120: ABC transporter ATP-binding protein [K12371]
* DT070_19125: ABC transporter ATP-binding protein [K12372]
* DT070_16350: ABC transporter substrate-binding protein [K13893]
* DT070_16355: ABC transporter permease subunit [K13894]
* DT070_16360: ABC transporter permease [K13895]
* DT070_16365: ABC transporter ATP-binding protein [K13896]
* DT070_11230: lipoprotein-releasing ABC transporter permease subunit [K09808]
* lolD (DT070_11235): lipoprotein-releasing ABC transporter ATP-binding protein LolD [K09810; EC 7.6.2.-]
* lptF (DT070_16280): LPS export ABC transporter permease LptF [K07091]
* lptG (DT070_16275): LPS export ABC transporter permease LptG [K11720]
* lptB (DT070_08365): LPS export ABC transporter ATP-binding protein [K06861; EC 7.5.2.5]
* msbA (DT070_17250): lipid A export permease/ATP-binding protein MsbA [K11085; EC 7.5.2.6]
* DT070_11630: type I secretion system permease/ATPase [K11004]
* DT070_03090: ABC transporter ATP-binding protein/permease [K24821]
* DT070_18715: ABC transporter ATP-binding protein [K18893]
* DT070_10010: ABC transporter ATP-binding protein/permease [K02471]

## Compounds on the reference map, across all species
Orthophosphate; L-Glutamate; D-Glucose; Heme; Manganese; Glycine; Zinc cation; L-Alanine; L-Lysine; L-Aspartate; Glutathione; Sulfate; L-Arginine; L-Glutamine; L-Serine; Copper; L-Ornithine; L-Phenylalanine; Urea; Nitrite; Sucrose; sn-Glycerol 3-phosphate; D-Fructose; Oligopeptide; Dipeptide; Choline; Glycerol; Biotin; D-Ribose; L-Leucine; Putrescine; L-Histidine; myo-Inositol; N-Acetyl-D-glucosamine; L-Proline; L-Amino acid; D-Mannose; Cobalt ion; D-Xylose; L-Valine; Cellobiose; L-Threonine; Maltose; Adenosine; Lactose; Nitrate; Taurine; Riboflavin; L-Arabinose; HCO3-; Nickel; Inosine; Uridine; Spermidine; Thiosulfate; Deoxyguanosine; D-Galacturonate; Lipopolysaccharide; Thiamine; Xylitol; Guanosine; Mannitol; L-Isoleucine; 5-Aminolevulinate; Pectate; Cytidine; Carnitine; L-Cystine; Raffinose; Erythritol; Deoxyuridine; Deoxyadenosine; Betaine; D-Sorbitol; D-Methionine; Phospholipid; Deoxycytidine; Choline sulfate; Cyclomaltodextrin; alpha,alpha-Trehalose; Orthophosphoric monoester; Hydroxyproline; Inositol 1-phosphate; 4-Trimethylammoniobutanoate; 4-Amino-5-hydroxymethyl-2-methylpyrimidine; Sodium cation; Cyanate; D-Allose; Phthalate; Xylobiose; Bacitracin; Chitobiose; Nopaline; D-Rhamnose; Xanthosine; Lipoprotein; Maltotriose; Maltodextrin; Oleandomycin; Isomaltotriose; Digalacturonate; 2-Aminoethylphosphonate; Galactose oligosaccharide; Methyl beta-D-galactoside; (E)-4-(Trimethylammonio)but-2-enoate; Octopine; Ciprofloxacin; Melibiose; Deoxyinosine; Vitamin B12; Fe(III)hydroxamate; Fe(III)dicitrate; Fe-enterobactin; Molybdate; Norfloxacin; Capsular polysaccharide; Lipo-oligosaccharide; Teichoic acid; Hemine; Sparfloxacin; Moxifloxacin; Polymyxin B; Colistin sulfate; Fe2+; Fe3+; Alkanesulfonate; Coelichelin; AI-2; Mannopine; Nickel(2+); N-Formyl-4-amino-5-aminomethyl-2-methylpyrimidine; alpha-1,5-L-Arabinobiose; alpha-1,5-L-Arabinotriose; alpha-1,5-L-Arabinotetraose; Aldotetraouronic acid; Tungstate; D-Galactofuranose; S-Methyl-L-cysteine; Maltotetraose

The pathway described above: ABC transporters - Polaromonas sp. SP1
KEGG pathway pos02010
Class: Environmental Information Processing > Membrane transport

The ATP-binding cassette (ABC) transporters form one of the largest known protein families, and are widespread in bacteria, archaea, and eukaryotes. They couple ATP hydrolysis to active transport of a wide variety of substrates such as ions, sugars, lipids, sterols, peptides, proteins, and drugs. The structure of a prokaryotic ABC transporter usually consists of three components; typically two integral membrane proteins each having six transmembrane segments, two peripheral proteins that bind and hydrolyze ATP, and a periplasmic (or lipoprotein) substrate-binding protein. Many of the genes for the three components form operons as in fact observed in many bacterial and archaeal genomes. On the other hand, in a typical eukaryotic ABC transporter, the membrane spanning protein and the ATP-binding protein are fused, forming a multi-domain protein with the membrane-spanning domain (MSD) and the nucleotide-binding domain (NBD).
